Model Exported from COBRA Toolbox (hongzhonglu/yeast_GEM_multi_omics_analysis): genome-scale metabolic model of Saccharomyces cerevisiae S288C
File BY4741_Unstressed_1784042189_BY51.xml in the GitHub repository hongzhonglu/yeast_GEM_multi_omics_analysis.

The model has 2622 reactions, 2268 metabolites and 769 genes. Metabolites by compartment: cytoplasm 2268.

Subsystems (reactions, genes):
- Exchange reaction: 273, 0
- Transport [c, e]: 210, 91
- SLIME reaction: 188, 0
- Inositol phosphate metabolism: 122, 10
- Glycerolipid metabolism: 117, 19
- Transport [c, m]: 109, 26
- Glycerophospholipid metabolism: 82, 17
- Sphingoglycolipid metabolism: 80, 2
- Transport [erm, lp]: 78, 0
- Transport [c, erm]: 72, 3
- Sphingolipid metabolism: 70, 6
- Purine metabolism: 70, 39
- Pyrimidine metabolism: 56, 29
- Transport [c, n]: 49, 0
- Transport [ce, erm]: 44, 0
- Transport [er, g]: 40, 0
- Transport [erm, vm]: 40, 0
- Transport [c, lp]: 34, 0
- Steroid biosynthesis: 32, 17
- Transport [c, v]: 30, 9
- Transport [c, ce]: 30, 5
- Transport [erm, mm]: 30, 0
- Transport [c, er]: 28, 4
- Glycine, serine and threonine metabolism: 27, 22
- Glycolysis / gluconeogenesis: 26, 42
- Transport [c, p]: 26, 0
- tRNA metabolism: 25, 26
- Fatty acid biosynthesis: 24, 11
- Biosynthesis of unsaturated fatty acids: 24, 6
- Transport [erm, gm]: 24, 0
- Terpenoid backbone biosynthesis: 23, 11
- Cysteine and methionine metabolism: 22, 24
- Valine, leucine and isoleucine metabolism: 20, 10
- Arginine and proline metabolism: 20, 10
- Fatty acid ester pathway: 20, 21
- Phenylalanine, tyrosine and tryptophan biosynthesis: 18, 13
- Citrate cycle (TCA cycle): 17, 23
- Pentose phosphate pathway: 16, 21
- Transport [c, g]: 16, 4
- Transport [c, mm]: 15, 1
- Nicotinate and nicotinamide metabolism: 14, 16
- Folate biosynthesis: 13, 10
- Porphyrin and chlorophyll metabolism: 13, 22
- Pyruvate metabolism: 13, 19
- N-glycan biosynthesis: 13, 22
- Glutathione metabolism: 13, 19
- Transport [c, vm]: 13, 0
- Riboflavin metabolism: 12, 13
- Sulfur metabolism: 12, 11
- Oxidative phosphorylation: 12, 55
- Tryptophan metabolism: 11, 11
- Complex alcohol metabolism: 11, 12
- Thiamine metabolism: 11, 7
- Histidine metabolism: 10, 7
- Alanine, aspartate and glutamate metabolism: 10, 11
- Dipeptidases: 10, 2
- Pantothenate and coa biosynthesis: 9, 10
- Tyrosine metabolism: 9, 7
- Growth: 9, 0
- Starch and sucrose metabolism: 8, 20
- Lysine metabolism: 8, 13
- Arginine biosynthesis: 8, 7
- Alternate carbon metabolism: 8, 5
- Transport [erm, n]: 8, 0
- Transport [vm, gm]: 8, 0
- Transport [vm, ce]: 8, 0
- One carbon pool by folate: 7, 4
- Vitamin b6 metabolism: 6, 2
- Fructose and mannose metabolism: 6, 7
- Nitrogen metabolism: 6, 2
- Transport [c, gm]: 6, 0
- Ubiquinone and other terpenoid-quinone biosynthesis: 5, 3
- Pentose and glucuronate interconversions: 5, 1
- Glyoxylate and dicarboxylate metabolism: 5, 1
- Amino sugar and nucleotide sugar metabolism: 5, 4
- Galactose metabolism: 5, 2
- Transport [p, m]: 5, 0
- Phenylalanine metabolism: 4, 7
- Beta-alanine metabolism: 4, 3
- Transport [erm, er]: 4, 0
- Transport [m, mm]: 4, 2
- Lipoic acid metabolism: 4, 2
- Glycosylphosphatidylinositol (gpi)-anchor biosynthesis: 3, 4
- C5-branched dibasic acid metabolism: 3, 2
- Butanoate metabolism: 2, 3
- Fatty acid degradation: 2, 1
- Propanoate metabolism: 2, 1
- Superoxide metabolism: 2, 2
- Taurine and hypotaurine metabolism: 2, 0
- Biotin metabolism: 1, 0
- Carnitine metabolism: 1, 2
- Transport [m, v]: 1, 2
- Cellular response to anaerobic conditions: 1, 1

Biomass reaction biomass pseudoreaction: 55.3 ATP + 55.3 H2O + lipid + protein + carbohydrate + RNA + DNA + cofactor + ion => 55.3 ADP + biomass + 55.3 H+ + 55.3 phosphate